One subsystem of KBase model GCF_000195315.1, a genome-scale metabolic model of Coriobacterium glomerans PW2: 3 reactions and 9 genes.
The model file names no subsystems; reactions are grouped by the subsystem or pathway that their identifiers have in BiGG, VMH, KEGG or MetaCyc, so a group may be only a fragment of its pathway.

1. Sedoheptulose 1,7-bisphosphate D-glyceraldehyde-3-phosphate-lyase, EC 4.1.2.-, 4.1.2.13
   Sedoheptulose 1,7-bisphosphate ⇌ Glycerone-phosphate + D-Erythrose4-phosphate  (cytosol)
   Genes: CORGL_RS03115 and CORGL_RS07995 and CORGL_RS04870 and CORGL_RS00570
   KEGG R01829

2. D-Fructose 6-phosphate:D-glyceraldehyde-3-phosphate glycolaldehyde transferase, EC 2.2.1.1
   D-fructose-6-phosphate + Glyceraldehyde3-phosphate ⇌ D-Xylulose5-phosphate + D-Erythrose4-phosphate  (cytosol)
   Genes: (CORGL_RS08270 and CORGL_RS03295) or (CORGL_RS03290 and CORGL_RS08275)
   KEGG R01067

3. D-fructose-6-phosphate D-erythrose-4-phosphate-lyase (adding phosphate; acetyl-phosphate-forming), EC 4.1.2.22
   Phosphate + D-fructose-6-phosphate → H2O + Acetylphosphate + D-Erythrose4-phosphate  (cytosol)
   Genes: CORGL_RS06640
   KEGG R00761

Genes: CORGL_RS03115, CORGL_RS07995, CORGL_RS04870, CORGL_RS00570, CORGL_RS06640, CORGL_RS08270, CORGL_RS03295, CORGL_RS03290, CORGL_RS08275

Subsystem: Carbon fixation in photosynthetic organisms